Andres (Talon-Jost/SynCom): guanosine deoxyribonucleotides de novo biosynthesis II
Organism: an organism or community that the file does not name
17 reactions and 4 genes.

reaction | equation | compartment | EC | gene rule | PMID
rxn00107_c0: ATP:2'-deoxy-5-hydroxymethylcytidine-5'-diphosphate phosphotransferase | ATP + 2'-Deoxy-5-hydroxymethylcytidine-5'-diphosphate <=> ADP + 2'-Deoxy-5-hydroxymethylcytidine-5'-triphosphate | cytosol | 2.7.4.6 | gnl_DSMZ_unitig_0_quiver_consensus_5731368_5730946 | -
rxn00117_c0: ATP:UDP phosphotransferase | ATP + UDP <=> ADP + UTP | cytosol | 2.7.4.6 | gnl_DSMZ_unitig_0_quiver_consensus_5731368_5730946 | -
rxn00237_c0: ATP:GDP phosphotransferase | ATP + GDP <=> ADP + GTP | cytosol | 2.7.4.6 | gnl_DSMZ_unitig_0_quiver_consensus_5731368_5730946 | -
rxn00238_c0: ATP:nucleoside-diphosphate phosphotransferase | ATP + NDP <=> ADP + NTP | cytosol | 2.7.4.6 | gnl_DSMZ_unitig_0_quiver_consensus_5731368_5730946 | -
rxn00409_c0: ATP:CDP phosphotransferase | ATP + CDP <=> ADP + CTP | cytosol | 2.7.4.6 | gnl_DSMZ_unitig_0_quiver_consensus_5731368_5730946 | -
rxn00515_c0: ATP:IDP phosphotransferase | ATP + IDP <=> ADP + ITP | cytosol | 2.7.4.6 | gnl_DSMZ_unitig_0_quiver_consensus_5731368_5730946 | -
rxn01512_c0: ATP:dTDP phosphotransferase | ATP + dTDP <=> ADP + TTP | cytosol | 2.7.4.6 | gnl_DSMZ_unitig_0_quiver_consensus_5731368_5730946 | -
rxn02517_c0: ATP:dIDP phosphotransferase | ATP + dIDP <=> ADP + dITP | cytosol | 2.7.4.6 | gnl_DSMZ_unitig_0_quiver_consensus_5731368_5730946 | -
rxn00839_c0: ATP:dADP phosphotransferase | ATP + dADP <=> ADP + dATP | cytosol | 2.7.4.6 | gnl_DSMZ_unitig_0_quiver_consensus_5731368_5730946 | -
rxn01353_c0: ATP:dGDP phosphotransferase | ATP + dGDP <=> ADP + dGTP | cytosol | 2.7.4.6 | gnl_DSMZ_unitig_0_quiver_consensus_5731368_5730946 | -
rxn01673_c0: ATP:dCDP phosphotransferase | ATP + dCDP <=> ADP + dCTP | cytosol | 2.7.4.6 | gnl_DSMZ_unitig_0_quiver_consensus_5731368_5730946 | -
rxn01678_c0: ATP:dUDP phosphotransferase | ATP + dUDP <=> ADP + dUTP | cytosol | 2.7.4.6 | gnl_DSMZ_unitig_0_quiver_consensus_5731368_5730946 | -
rxn05231_c0: 2'-Deoxyadenosine 5'-diphosphate:oxidized-thioredoxin 2'-oxidoreductase | ADP + trdrd => H2O + dADP + trdox | cytosol | 1.17.4.1 | (gnl_DSMZ_unitig_0_quiver_consensus_3992318_3991287 or gnl_DSMZ_unitig_0_quiver_consensus_5191524_5192549) and gnl_DSMZ_unitig_0_quiver_consensus_5140809_5143121 | -
rxn06641_c0: 2'-Deoxyribonucleoside diphosphate:oxidized-thioredoxin 2'-oxidoreductase | H2O + trdox + 2'-Deoxyribonucleoside diphosphate <=> trdrd + Ribonucleoside diphosphate | cytosol | 1.17.4.1 | (gnl_DSMZ_unitig_0_quiver_consensus_3992318_3991287 or gnl_DSMZ_unitig_0_quiver_consensus_5191524_5192549) and gnl_DSMZ_unitig_0_quiver_consensus_5140809_5143121 | -
rxn05233_c0: 2'-Deoxyguanosine 5'-diphosphate:oxidized-thioredoxin 2'-oxidoreductase | GDP + trdrd => H2O + dGDP + trdox | cytosol | 1.17.4.1 | (gnl_DSMZ_unitig_0_quiver_consensus_3992318_3991287 or gnl_DSMZ_unitig_0_quiver_consensus_5191524_5192549) and gnl_DSMZ_unitig_0_quiver_consensus_5140809_5143121 | -
rxn06075_c0: 2'-Deoxyuridine 5'-diphosphate:oxidized-thioredoxin 2'-oxidoreductase | UDP + trdrd => H2O + dUDP + trdox | cytosol | 1.17.4.1 | (gnl_DSMZ_unitig_0_quiver_consensus_3992318_3991287 or gnl_DSMZ_unitig_0_quiver_consensus_5191524_5192549) and gnl_DSMZ_unitig_0_quiver_consensus_5140809_5143121 | -
rxn06076_c0: 2'-Deoxycytidine diphosphate:oxidized-thioredoxin 2'-oxidoreductase | CDP + trdrd => H2O + dCDP + trdox | cytosol | 1.17.4.1 | (gnl_DSMZ_unitig_0_quiver_consensus_3992318_3991287 or gnl_DSMZ_unitig_0_quiver_consensus_5191524_5192549) and gnl_DSMZ_unitig_0_quiver_consensus_5140809_5143121 | -

Genes: gnl_DSMZ_unitig_0_quiver_consensus_5731368_5730946, gnl_DSMZ_unitig_0_quiver_consensus_3992318_3991287, gnl_DSMZ_unitig_0_quiver_consensus_5191524_5192549, gnl_DSMZ_unitig_0_quiver_consensus_5140809_5143121